One subsystem of SRR9274767.asm1 (Gibbons-Lab/2021_microbiome_course_data), a genome-scale metabolic model of an organism or community that the file does not name: 27 reactions and 8 genes.
The model file names no subsystems; reactions are grouped by the subsystem or pathway that their identifiers have in BiGG, VMH, KEGG or MetaCyc, so a group may be only a fragment of its pathway.

- 2,5-diketo-D-gluconate [extracellular space] ⇌ 2,5-diketo-D-gluconate [periplasm]. 2 5 diketo D gluconate transport via diffusion  extracellular to periplasm, no gene assigned.
- Adenosine [extracellular space] ⇌ Adenosine [periplasm]. Adenosine transport via diffusion (extracellular to periplasm), no gene assigned.
- Ampicillin [extracellular space] ⇌ Ampicillin [periplasm]. Ampicilin transport  extracellular, no gene assigned.
- L-Carnosine [extracellular space] ⇌ L-Carnosine [periplasm]. L Carnosine transport via diffusion  extracellular to periplasm, no gene assigned.
- Chloramphenicol [periplasm] + H+ [periplasm] → Chloramphenicol [extracellular space] + H+ [cytosol]. Chloramphenicol transport via TolC system, encoded by k141_1153_5 or (k141_1433_2 and k141_1470_43) or (k141_1433_2 and k141_540_8) or (k141_1433_2 and k141_1470_42 and k141_1470_43).
- Carbon monoxide [extracellular space] ⇌ Carbon monoxide [periplasm]. Co transport via diffusion (extracellular to periplasm), spontaneous (no gene).
- Doxorubicin [periplasm] + H+ [periplasm] → Doxorubicin [extracellular space] + H+ [cytosol]. Doxorubicin transport via TolC system, encoded by (k141_1433_2 and k141_1470_43) or (k141_1433_2 and k141_540_8).
- Fe(III)dicitrate [extracellular space] + H+ [periplasm] → Fe(III)dicitrate [periplasm] + H+ [cytosol]. Ferric-dicitrate transport via ton system (extracellular), encoded by k141_805_1.
- Fe-enterobactin [extracellular space] + H+ [periplasm] → Fe-enterobactin [periplasm] + H+ [cytosol]. Fe-enterobactin transport via ton system (extracellular), encoded by k141_805_3.
- Fusidic acid [periplasm] + H+ [periplasm] → Fusidic acid [extracellular space] + H+ [cytosol]. Fusidic acid transport via TolC system, encoded by (k141_1433_2 and k141_1470_43) or (k141_1433_2 and k141_540_8).
- Inosine [extracellular space] ⇌ Inosine [periplasm]. Inosine transport via diffusion (extracellular to periplasm), no gene assigned.
- Maltohexaose [extracellular space] → Maltohexaose [periplasm]. Maltohexaose transport via diffusion (extracellular to periplasm) irreversible, no gene assigned.
- 1-O-methyl-Beta-D-glucuronate [extracellular space] ⇌ 1-O-methyl-Beta-D-glucuronate [periplasm]. 1-O-methyl-Beta-D-glucuronate via diffusion (extracellular), no gene assigned.
- M-Xylene [extracellular space] ⇌ M-Xylene [periplasm]. M xylene  outer membrane porin transport, no gene assigned.
- Nitrogen [extracellular space] ⇌ Nitrogen [periplasm]. Nitrogen exchange, diffusion (extra-organism to periplasm), no gene assigned.
- Diphosphate [extracellular space] ⇌ Diphosphate [periplasm]. Diphosphate transporter  periplasm, no gene assigned.
- 1-Propanol [extracellular space] ⇌ 1-Propanol [periplasm]. Propanol transport via diffusion (extracellular to periplasm), no gene assigned.
- Pentanoate [extracellular space] ⇌ Pentanoate [periplasm]. Pentanoate transport via diffusion (extracellular to periplasm), no gene assigned.
- P-methyltoluene [extracellular space] ⇌ P-methyltoluene [periplasm]. P xylene  outer membrane porin transport, no gene assigned.
- 3 Hydroxypentanoic acid [periplasm] ⇌ 3 Hydroxypentanoic acid [extracellular space]. R 3 Hydroxy acid transport diffusion C50  extracellular to periplasm, no gene assigned.
- H+ [periplasm] + Salmochelin-S4-Fe-III [extracellular space] → H+ [cytosol] + Salmochelin-S4-Fe-III [periplasm]. Salmochelin S4 Fe III transport via ton system extracellular, encoded by k141_1190_1 or k141_805_1 or k141_805_3.
- 2 4 6 Trinitrotoluene [extracellular space] → 2 4 6 Trinitrotoluene [periplasm]. Trinitrotoluene transport via diffusion  extracellular to periplasm  irreversible, no gene assigned.
- Toluene [extracellular space] ⇌ Toluene [periplasm]. Toluene  outer membrane porin transport, no gene assigned.
- H+ [periplasm] + Tetracycline [periplasm] → H+ [cytosol] + Tetracycline [extracellular space]. Tetracycline transport via TolC system, encoded by k141_1153_5 or (k141_1433_2 and k141_1470_43) or (k141_1433_2 and k141_540_8) or (k141_1433_2 and k141_1470_42 and k141_1470_43).
- Uridine [extracellular space] ⇌ Uridine [periplasm]. Uridine transport via diffusion (extracellular to periplasm), no gene assigned.
- Novobiocin [extracellular space] ⇌ Novobiocin [periplasm]. Novobiocin transport via diffusion (extracellular to periplasm), spontaneous (no gene).
- H+ [periplasm] + Novobiocin [periplasm] → H+ [cytosol] + Novobiocin [extracellular space]. Novobiocin transport via TolC system, encoded by (k141_1433_2 and k141_1470_43) or (k141_1433_2 and k141_540_8).

Genes: k141_1153_5, k141_1433_2, k141_1470_43, k141_540_8, k141_1470_42, k141_805_1, k141_805_3, k141_1190_1

Subsystem: Transport, Outer Membrane